Reactions with no subsystem in Saccharomyces cerevisiae S288C (part 1 of 20)
Subsystem of ecYeastGEM_Osm (SysBioChalmers/workshops), a genome-scale metabolic model of Saccharomyces cerevisiae S288C. It holds 4272 reactions and 1137 genes.

- 4-hydroxybenzoyl-CoA + H2O -> 4-hydroxybenzoate + CoA + H+ in the mitochondrion. 4-hydroxybenzoate formation, no gene assigned.
- 4-hydroxybenzoate [mitochondrion] -> 4-hydroxybenzoate [cytoplasm]. 4-hydroxybenzoate transport (reversible), no gene assigned.
- 4-hydroxybenzoate [cytoplasm] -> 4-hydroxybenzoate [mitochondrion]. 4-hydroxybenzoate transport, no gene assigned.
- CoA + L-2-amino-3-oxobutanoate -> acetyl-CoA + L-glycine in the cytoplasm. glycine C-acetyltransferase, no gene assigned.
- acetyl-CoA [cytoplasm] -> acetyl-CoA [nucleus]. acetyl-CoA transport, no gene assigned.
- acetyl-CoA [nucleus] -> acetyl-CoA [cytoplasm]. acetyl-CoA transport (reversible), no gene assigned.
- acetyl-CoA + spermidine -> CoA + H+ + N(1)-acetylspermidine in the cytoplasm. spermidine acetyltransferase, no gene assigned.
- acetyl-CoA + L-cysteine -> CoA + H+ + N-acetyl-L-cysteine in the cytoplasm. Amino-Acid N-Acetyltransferase (reversible), no gene assigned.
- CoA + H+ + N-acetyl-L-cysteine -> acetyl-CoA + L-cysteine in the cytoplasm. Amino-Acid N-Acetyltransferase, no gene assigned.
- 2-methylbutanol + acetyl-CoA -> pmet_r_0158 in the cytoplasm. alcohol acetyltransferase (2-methylbutanol) (arm), encoded by ATF2 or ATF1.
- pmet_r_0158 + 7.1408e-08 prot_P53296 -> 2-methylbutyl acetate + CoA in the cytoplasm. alcohol acetyltransferase (2-methylbutanol) (No1), encoded by ATF2.
- 2-methylbutyl acetate [cytoplasm] -> 2-methylbutyl acetate [extracellular]. 2-methylbutyl transport, no gene assigned.
- pmet_r_0158 + 7.1408e-08 prot_P40353 -> 2-methylbutyl acetate + CoA in the cytoplasm. alcohol acetyltransferase (2-methylbutanol) (No2), encoded by ATF1.
- acetyl-CoA + ethanol -> pmet_r_0159 in the cytoplasm. alcohol acetyltransferase (ethanol) (arm), encoded by ATF2 or ATF1.
- 7.1408e-08 prot_P53296 + pmet_r_0159 -> CoA + ethyl acetate in the cytoplasm. alcohol acetyltransferase (ethanol) (No1), encoded by ATF2.
- ethyl acetate [cytoplasm] -> ethyl acetate [extracellular]. acetic ester transport, no gene assigned.
- ethyl acetate + H2O + 0.0011478 prot_P41734 -> acetate + ethanol + H+ in the cytoplasm. ethyl acetate-hydrolyzing esterase (No1), encoded by IAH1.
- acetate [cytoplasm] -> acetate [extracellular]. acetate transport, encoded by ADY2.
- acetate [extracellular] -> acetate [cytoplasm]. acetate transport (reversible), encoded by ADY2.
- acetate [cytoplasm] -> acetate [nucleus]. acetate transport, no gene assigned.
- acetate [nucleus] -> acetate [cytoplasm]. acetate transport (reversible), no gene assigned.
- acetate + H+ + Hydroquinone -> H2O + 4-hydroxyphenyl acetate in the cytoplasm. Carboxylic ester hydrolases (EC 3.1.1.-, 3.1.1.2), no gene assigned.
- acetate [cytoplasm] -> acetate [endoplasmic reticulum]. acetate transport, no gene assigned.
- acetate [endoplasmic reticulum] -> acetate [cytoplasm]. acetate transport (reversible), no gene assigned.
- acetate + L-methionine -> H2O + N(alpha)-acetyl-L-methionine in the cytoplasm. N-Acyl-Aliphatic-L-Amino Acid Amidohydrolase (reversible) (EC 3.5.1.14), no gene assigned.
- H2O + N(alpha)-acetyl-L-methionine -> acetate + L-methionine in the cytoplasm. N-Acyl-Aliphatic-L-Amino Acid Amidohydrolase (EC 3.5.1.14), no gene assigned.
- L-methionine [cytoplasm] -> L-methionine [vacuole]. L-methionine transport, vacuoluar, no gene assigned.
- L-methionine [vacuole] -> L-methionine [cytoplasm]. L-methionine transport, vacuoluar (reversible), no gene assigned.
- H+ [cytoplasm] + L-methionine [cytoplasm] -> H+ [extracellular] + L-methionine [extracellular]. L-methionine transport (reversible), encoded by BAP2 or AGP1 or BAP3 or GNP1 or MUP1 or MUP3 or GAP1.
- H+ [extracellular] + L-methionine [extracellular] -> H+ [cytoplasm] + L-methionine [cytoplasm]. L-methionine transport, encoded by BAP2 or AGP1 or BAP3 or GNP1 or MUP1 or MUP3 or GAP1.
- H2O + L-methionine + TRX1 disulphide + 1.5504e-05 prot_P40029 -> TRX1 + L-methionine (S)-S-oxide in the cytoplasm. L-methionine:thioredoxin-disulfide S-oxidoreductase (No1), encoded by MXR1.
- ATP + TRX1 -> dATP + H2O + TRX1 disulphide in the cytoplasm. ribonucleoside-triphosphate reductase (ATP), encoded by TRX2.
- dATP + H+ + H2O -> ammonium + dITP in the cytoplasm. dATP deamination, no gene assigned.
- dATP + H2O + 6.1866e-07 prot_P47119 -> dAMP + diphosphate + H+ in the cytoplasm. Inosine triphosphate pyrophosphatase (ITPase) (Inosine triphosphatase) (EC 3.6.1.9) (Hydroxylaminopurine sensitivity protein 1) (Non-canonical purine NTP pyrophosphatase) (Non-standard purine NTP pyrophosphatase) (Nucleoside-triphosphate diphosphatase) (Nucleoside-triphosphate pyrophosphatase) (NTPase) (No1), encoded by HAM1.
- dAMP + H2O -> 2'-deoxyadenosine + phosphate in the cytoplasm. 5'-nucleotidase (dAMP), no gene assigned.
- 0.0036 dAMP + 0.0024 dCMP + 0.0024 dGMP + 0.0036 dTMP -> DNA in the cytoplasm. DNA pseudoreaction, no gene assigned.
- 56.1856 ATP + 56.1856 H2O + lipid + protein + carbohydrate + RNA + DNA + cofactor + ion -> 56.1856 ADP + biomass + 56.1856 H+ + 56.1856 phosphate in the cytoplasm. biomass pseudoreaction, no gene assigned.
- ATP + dAMP + 1.1111e-05 prot_Q12055 -> ADP + dADP in the cytoplasm. deoxyadenylate kinase (No1), encoded by FAP7.
- dADP [cytoplasm] -> dADP [nucleus]. dADP transport, no gene assigned.
- dADP [nucleus] -> dADP [cytoplasm]. dADP transport (reversible), no gene assigned.
- dADP + H+ + H2O -> ammonium + dIDP in the cytoplasm. dADP deamination, no gene assigned.
- ADP + dADP + 3.5476e-07 prot_Q12055 -> ATP + dAMP in the cytoplasm. deoxyadenylate kinase (reversible) (No1), encoded by FAP7.
- dATP + H2O + 1.7921e-07 prot_Q04119 -> dADP + H+ + phosphate in the cytoplasm. Endopolyphosphatase (EC 3.6.1.10) (Deoxyadenosine triphosphate phosphohydrolase) (dATP phosphohydrolase) (EC 3.6.1.-) (Exopolyphosphatase) (EC 3.6.1.11) (Phosphate metabolism protein 5) (No1), encoded by PPN1.
- TRX1 disulphide [cytoplasm] -> TRX1 disulphide [peroxisome]. oxidized thioredoxin transport, no gene assigned.
- TRX1 disulphide [peroxisome] -> TRX1 disulphide [cytoplasm]. oxidized thioredoxin transport (reversible), no gene assigned.
- TRX1 disulphide [cytoplasm] -> TRX1 disulphide [nucleus]. TRX1 disulphide transport, no gene assigned.
- TRX1 disulphide [nucleus] -> TRX1 disulphide [cytoplasm]. TRX1 disulphide transport (reversible), no gene assigned.
- H2O + L-methionine + TRX1 disulphide + 1.9841e-05 prot_P36088 -> TRX1 + L-Methionine S-oxide in the cytoplasm. L-methionine:oxidized-thioredoxin S-oxidoreductase (No1), encoded by YKL069W.
- CTP + TRX1 -> dCTP + H2O + TRX1 disulphide in the cytoplasm. ribonucleoside-triphosphate reductase (CTP), encoded by TRX2.
- GTP + TRX1 -> dGTP + H2O + TRX1 disulphide in the cytoplasm. ribonucleoside-triphosphate reductase (GTP), encoded by TRX2.
- dGTP + H2O -> dGDP + H+ + phosphate in the cytoplasm. nucleoside-triphosphatase (dGTP), no gene assigned.
- dGDP [cytoplasm] -> dGDP [nucleus]. dGDP transport, no gene assigned.
- dGDP [nucleus] -> dGDP [cytoplasm]. dGDP transport (reversible), no gene assigned.
- dGDP + H2O -> dGMP + H+ + phosphate in the cytoplasm. nucleoside-diphosphatase (dGDP), no gene assigned.
- dGMP + H2O -> 2'-deoxyguanosine + phosphate in the cytoplasm. 5'-nucleotidase (dGMP), no gene assigned.
- dGTP + H2O + 6.1866e-07 prot_P47119 -> dGMP + diphosphate + H+ in the cytoplasm. 2'-Deoxyguanosine 5'-triphosphate diphosphohydrolase (No1), encoded by HAM1.
- UTP + TRX1 -> dUTP + H2O + TRX1 disulphide in the cytoplasm. ribonucleoside-triphosphate reductase (UTP), encoded by TRX2.
- TRX1 [cytoplasm] -> TRX1 [peroxisome]. reduced thioredoxin transport, no gene assigned.
- TRX1 [peroxisome] -> TRX1 [cytoplasm]. reduced thioredoxin transport (reversible), no gene assigned.
- hydrogen peroxide + TRX1 -> pmet_r_0550 in the cytoplasm. hydrogen peroxide reductase (thioredoxin) (arm), encoded by (TSA2 and TRX2) or (TSA2 and TRX1).
- pmet_r_0550 + 2.9026e-07 prot_P22803 + 2.9026e-07 prot_Q04120 -> 2 H2O + TRX1 disulphide in the cytoplasm. hydrogen peroxide reductase (thioredoxin) (No1), encoded by TSA2 and TRX2.
- pmet_r_0550 + 2.9026e-07 prot_Q04120 + 2.9026e-07 prot_P22217 -> 2 H2O + TRX1 disulphide in the cytoplasm. hydrogen peroxide reductase (thioredoxin) (No2), encoded by TSA2 and TRX1.
- TRX1 + L-methionine (S)-S-oxide + 1.5504e-05 prot_P40029 -> H2O + L-methionine + TRX1 disulphide in the cytoplasm. L-methionine:thioredoxin-disulfide S-oxidoreductase (reversible) (No1), encoded by MXR1.
- TRX1 + L-Methionine S-oxide + 1.9841e-05 prot_P36088 -> H2O + L-methionine + TRX1 disulphide in the cytoplasm. L-methionine:oxidized-thioredoxin S-oxidoreductase (reversible) (No1), encoded by YKL069W.
- L-Methionine S-oxide [cytoplasm] -> L-Methionine S-oxide [extracellular]. L-methionine S-oxide transport via diffusion (extracellular) (reversible), no gene assigned.
- L-Methionine S-oxide [extracellular] -> L-Methionine S-oxide [cytoplasm]. L-methionine S-oxide transport via diffusion (extracellular), no gene assigned.
- L-methionine + L-alanine -> pmet_r_4156_REV in the vacuole. Methionine aminopeptidase 2 (MAP 2) (MetAP 2) (EC 3.4.11.18) (Peptidase M) (reversible) (arm), encoded by MAP2 or MAP1.
- 1.177e-05 prot_P38174 [cytoplasm] + pmet_r_4156_REV [vacuole] -> H2O [vacuole] + Met-Ala [vacuole]. Methionine aminopeptidase 2 (MAP 2) (MetAP 2) (EC 3.4.11.18) (Peptidase M) (reversible) (No1), encoded by MAP2.
- H+ [vacuole] + Met-Ala [vacuole] -> H+ [cytoplasm] + Met-Ala [cytoplasm]. Met-Ala transport via proton symport (cytosol to vacuole) (reversible), no gene assigned.
- H+ [cytoplasm] + Met-Ala [cytoplasm] -> H+ [vacuole] + Met-Ala [vacuole]. Met-Ala transport via proton symport (cytosol to vacuole), no gene assigned.
- H2O + Met-Ala -> pmet_r_4156 in the vacuole. Methionine aminopeptidase 2 (MAP 2) (MetAP 2) (EC 3.4.11.18) (Peptidase M) (arm), encoded by MAP2 or MAP1.
- pmet_r_4156 [vacuole] + 1.177e-05 prot_P38174 [cytoplasm] -> L-methionine [vacuole] + L-alanine [vacuole]. Methionine aminopeptidase 2 (MAP 2) (MetAP 2) (EC 3.4.11.18) (Peptidase M) (No1), encoded by MAP2.
- H+ [vacuole] + L-alanine [vacuole] -> H+ [cytoplasm] + L-alanine [cytoplasm]. L-alanine transport in via proton symport (reversible), no gene assigned.
- L-alanine + pimeloyl-CoA -> 8-amino-7-oxononanoate + CO2 + CoA + 4 H+ in the cytoplasm. 8-amino-7-oxononanoate synthase, encoded by YAR069W-A or YHR214W-F.
- 8-amino-7-oxononanoate [cytoplasm] + H+ [cytoplasm] -> 8-amino-7-oxononanoate [extracellular] + H+ [extracellular]. 8-Amino-7-oxononanoate transport (reversible), encoded by BIO5.
- 8-amino-7-oxononanoate [extracellular] + H+ [extracellular] -> 8-amino-7-oxononanoate [cytoplasm] + H+ [cytoplasm]. 8-Amino-7-oxononanoate transport, encoded by BIO5.
- H+ [cytoplasm] + L-alanine [cytoplasm] -> H+ [vacuole] + L-alanine [vacuole]. L-alanine transport in via proton symport, no gene assigned.
- L-alanine [vacuole] + L-glycine [vacuole] + 8.3417e-09 prot_P14904 [cytoplasm] -> H2O [vacuole] + Ala-Gly [vacuole]. Vacuolar aminopeptidase 1 (EC 3.4.11.22) (Aminopeptidase yscI) (Leucine aminopeptidase IV) (LAPIV) (Lysosomal aminopeptidase III) (Polypeptidase) (Vacuolar aminopeptidase I) (reversible) (No1), encoded by APE1.
- H+ [vacuole] + Ala-Gly [vacuole] -> H+ [cytoplasm] + Ala-Gly [cytoplasm]. L-alanylglycine transport via proton antiport (reversible), no gene assigned.
- H+ [cytoplasm] + Ala-Gly [cytoplasm] -> H+ [vacuole] + Ala-Gly [vacuole]. L-alanylglycine transport via proton antiport, no gene assigned.
- H2O [vacuole] + Ala-Gly [vacuole] + 8.3417e-09 prot_P14904 [cytoplasm] -> L-alanine [vacuole] + L-glycine [vacuole]. Vacuolar aminopeptidase 1 (EC 3.4.11.22) (Aminopeptidase yscI) (Leucine aminopeptidase IV) (LAPIV) (Lysosomal aminopeptidase III) (Polypeptidase) (Vacuolar aminopeptidase I) (No1), encoded by APE1.
- L-leucine [vacuole] + L-alanine [vacuole] + 8.3417e-09 prot_P14904 [cytoplasm] -> H2O [vacuole] + Ala-Leu [vacuole]. Vacuolar aminopeptidase 1 (EC 3.4.11.22) (Aminopeptidase yscI) (Leucine aminopeptidase IV) (LAPIV) (Lysosomal aminopeptidase III) (Polypeptidase) (Vacuolar aminopeptidase I) (reversible) (No1), encoded by APE1.
- H+ [vacuole] + Ala-Leu [vacuole] -> H+ [cytoplasm] + Ala-Leu [cytoplasm]. Ala-Leu transport via proton symport (cytosol to vacuole) (reversible), no gene assigned.
- H+ [cytoplasm] + Ala-Leu [cytoplasm] -> H+ [vacuole] + Ala-Leu [vacuole]. Ala-Leu transport via proton symport (cytosol to vacuole), no gene assigned.
- H2O [vacuole] + Ala-Leu [vacuole] + 8.3417e-09 prot_P14904 [cytoplasm] -> L-leucine [vacuole] + L-alanine [vacuole]. Vacuolar aminopeptidase 1 (EC 3.4.11.22) (Aminopeptidase yscI) (Leucine aminopeptidase IV) (LAPIV) (Lysosomal aminopeptidase III) (Polypeptidase) (Vacuolar aminopeptidase I) (No1), encoded by APE1.
- H+ [cytoplasm] + Ala-Leu [cytoplasm] -> H+ [extracellular] + Ala-Leu [extracellular]. Ala-Leu transport via proton symport (extracellular to cytosol) (reversible), encoded by DAL5 or PTR2.
- H+ [extracellular] + Ala-Leu [extracellular] -> H+ [cytoplasm] + Ala-Leu [cytoplasm]. Ala-Leu transport via proton symport (extracellular to cytosol), encoded by DAL5 or PTR2.
- H+ [vacuole] + L-glycine [vacuole] -> H+ [cytoplasm] + L-glycine [cytoplasm]. Glycine transport (vacuole) (reversible), no gene assigned.
- L-glycine [cytoplasm] -> L-glycine [mitochondrion]. glycine transport, encoded by YMC1.
- L-glycine [mitochondrion] -> L-glycine [cytoplasm]. glycine transport (reversible), encoded by YMC1.
- H+ + L-cysteine + L-glycine + O-acetyl-L-homoserine + ribose-5-phosphate -> 4-methyl-5-(2-phosphonooxyethyl)thiazole + acetate + ammonium + CO2 + gamma-aminobutyrate + 3 H2O + pyruvate in the cytoplasm. thiazole phosphate synthesis (ribose 5-phosphate), no gene assigned.
- gamma-aminobutyrate [cytoplasm] -> gamma-aminobutyrate [mitochondrion]. 4-aminobutyrate transport, no gene assigned.
- gamma-aminobutyrate [mitochondrion] -> gamma-aminobutyrate [cytoplasm]. 4-aminobutyrate transport (reversible), no gene assigned.
- gamma-aminobutyrate + 2 H+ + NADPH + 4.1152e-06 prot_Q04458 -> 4-aminobutanal + H2O + NADP(+) in the cytoplasm. 4-Aminobutyraldehyde:NAD+ oxidoreductase (reversible) (No1), encoded by HFD1.
- 4-aminobutanal [cytoplasm] -> 4-aminobutanal [mitochondrion]. 4-aminobutanal transport, no gene assigned.
- 4-aminobutanal [mitochondrion] -> 4-aminobutanal [cytoplasm]. 4-aminobutanal transport (reversible), no gene assigned.
- 4-aminobutanal + H2O + NADP(+) + 4.1152e-06 prot_Q04458 -> gamma-aminobutyrate + 2 H+ + NADPH in the cytoplasm. 4-Aminobutyraldehyde:NAD+ oxidoreductase (No1), encoded by HFD1.
- 4-aminobutanal + H2O + NAD + 4.1152e-06 prot_Q04458 -> gamma-aminobutyrate + 2 H+ + NADH in the cytoplasm. 4-aminobutanal:NAD+ 1-oxidoreductase; 4-aminobutyraldehyde:NAD+ oxidoreductase (No1), encoded by HFD1.
- NADP(+) [cytoplasm] -> NADP(+) [endoplasmic reticulum]. NADP(+) transport, no gene assigned.
- NADP(+) [endoplasmic reticulum] -> NADP(+) [cytoplasm]. NADP(+) transport (reversible), no gene assigned.
- NADP(+) [cytoplasm] -> NADP(+) [endoplasmic reticulum membrane]. NADP(+) transport, cytoplasm-ER membrane, no gene assigned.
- NADP(+) [endoplasmic reticulum membrane] -> NADP(+) [cytoplasm]. NADP(+) transport, cytoplasm-ER membrane (reversible), no gene assigned.
- NADP(+) [cytoplasm] -> NADP(+) [lipid particle]. NADP(+) transport, cytoplasm-lipid particle, no gene assigned.
- NADP(+) [lipid particle] -> NADP(+) [cytoplasm]. NADP(+) transport, cytoplasm-lipid particle (reversible), no gene assigned.
- CoA + NADP(+) + 3-oxopropanoate -> acetyl-CoA + CO2 + NADPH in the cytoplasm. 3-Oxopropanoate:NADP+ oxidoreductase (decarboxylating, CoA-acetylating) (EC 1.2.1.-, 1.2.1.18), no gene assigned.
- acetyl-CoA + isoamylol -> pmet_r_0160 in the cytoplasm. alcohol acetyltransferase (isoamyl alcohol) (arm), encoded by ATF2 or ATF1.
- 7.1408e-08 prot_P53296 + pmet_r_0160 -> CoA + isoamyl acetate in the cytoplasm. alcohol acetyltransferase (isoamyl alcohol) (No1), encoded by ATF2.
- isoamyl acetate [cytoplasm] -> isoamyl acetate [extracellular]. isoamyl acetate transport, no gene assigned.
- H2O + isoamyl acetate + 2.8374e-07 prot_P41734 -> acetate + H+ + isoamylol in the cytoplasm. isoamyl acetate-hydrolyzing esterase (No1), encoded by IAH1.
- isoamylol [cytoplasm] -> isoamylol [extracellular]. isoamyl alcohol transport, no gene assigned.
- isoamylol [extracellular] -> isoamylol [cytoplasm]. isoamyl alcohol transport (reversible), no gene assigned.
- isoamylol [cytoplasm] -> isoamylol [mitochondrion]. isoamyl alcohol transport, no gene assigned.
- isoamylol [mitochondrion] -> isoamylol [cytoplasm]. isoamyl alcohol transport (reversible), no gene assigned.
- 7.1408e-08 prot_P40353 + pmet_r_0160 -> CoA + isoamyl acetate in the cytoplasm. alcohol acetyltransferase (isoamyl alcohol) (No2), encoded by ATF1.
- acetyl-CoA + isobutanol -> pmet_r_0161 in the cytoplasm. alcohol acetyltransferase (isobutyl alcohol) (arm), encoded by ATF2 or ATF1.
- 7.1408e-08 prot_P53296 + pmet_r_0161 -> CoA + isobutyl acetate in the cytoplasm. alcohol acetyltransferase (isobutyl alcohol) (No1), encoded by ATF2.
- isobutyl acetate [cytoplasm] -> isobutyl acetate [extracellular]. isobutyl acetate transport, no gene assigned.
- H2O + isobutyl acetate + 2.8374e-07 prot_P41734 -> acetate + H+ + isobutanol in the cytoplasm. isobutyl acetate-hydrolyzing esterase (No1), encoded by IAH1.
- isobutanol [cytoplasm] -> isobutanol [extracellular]. isobutyl alcohol transport, no gene assigned.
- isobutanol [extracellular] -> isobutanol [cytoplasm]. isobutyl alcohol transport (reversible), no gene assigned.
- isobutanol [cytoplasm] -> isobutanol [mitochondrion]. isobutyl alcohol transport, no gene assigned.
- isobutanol [mitochondrion] -> isobutanol [cytoplasm]. isobutyl alcohol transport (reversible), no gene assigned.
- 7.1408e-08 prot_P40353 + pmet_r_0161 -> CoA + isobutyl acetate in the cytoplasm. alcohol acetyltransferase (isobutyl alcohol) (No2), encoded by ATF1.
- 2-phenylethanol + acetyl-CoA -> pmet_r_0162 in the cytoplasm. alcohol acetyltransferase (phenylethanol alcohol) (arm), encoded by ATF2 or ATF1.
- 7.1408e-08 prot_P53296 + pmet_r_0162 -> CoA + phenethyl acetate in the cytoplasm. alcohol acetyltransferase (phenylethanol alcohol) (No1), encoded by ATF2.
- phenethyl acetate [cytoplasm] -> phenethyl acetate [extracellular]. phenethyl acetate transport, no gene assigned.
- 7.1408e-08 prot_P40353 + pmet_r_0162 -> CoA + phenethyl acetate in the cytoplasm. alcohol acetyltransferase (phenylethanol alcohol) (No2), encoded by ATF1.
- acetyl-CoA + L-serine -> pmet_r_0992 in the cytoplasm. serine O-acetyltransferase (arm), encoded by (NAT1 and NAT2 and ARD1) or (NAT1 and NAT2).
- pmet_r_0992 + 9.2593e-05 prot_P07347 + 9.2593e-05 prot_P12945 + 9.2593e-05 prot_P37293 -> CoA + O-acetyl-L-serine in the cytoplasm. serine O-acetyltransferase (No1), encoded by NAT1 and NAT2 and ARD1.
- O-acetyl-L-serine [cytoplasm] -> O-acetyl-L-serine [mitochondrion]. O-acetyl-L-serine transport, no gene assigned.
- O-acetyl-L-serine [mitochondrion] -> O-acetyl-L-serine [cytoplasm]. O-acetyl-L-serine transport (reversible), no gene assigned.
- O-acetyl-L-serine [mitochondrion] + hydrogen sulfide [mitochondrion] + 1.1973e-06 prot_P53206 [cytoplasm] -> acetate [mitochondrion] + L-cysteine [mitochondrion]. O3-acetyl-L-serine:hydrogen-sulfide 2-amino-2-carboxyethyltransferase; O3-acetyl-L-serine acetate-lyase (adding hydrogen sulfide) (No1), encoded by MCY1.
- acetate [mitochondrion] + L-cysteine [mitochondrion] + 3.3069e-06 prot_P53206 [cytoplasm] -> O-acetyl-L-serine [mitochondrion] + hydrogen sulfide [mitochondrion]. O3-acetyl-L-serine:hydrogen-sulfide 2-amino-2-carboxyethyltransferase; O3-acetyl-L-serine acetate-lyase (adding hydrogen sulfide) (reversible) (No1), encoded by MCY1.
- hydrogen sulfide [mitochondrion] -> hydrogen sulfide [cytoplasm]. hydrogen sulfide transport (reversible), no gene assigned.
- hydrogen sulfide + 2 oxygen -> H+ + sulphate in the cytoplasm. Hydrogen sulfide oxidation, no gene assigned.
- sulphate [cytoplasm] -> sulphate [endoplasmic reticulum]. Putative sulfate transporter YPR003C, encoded by YPR003C.
- sulphate [endoplasmic reticulum] -> sulphate [cytoplasm]. Putative sulfate transporter YPR003C (reversible), encoded by YPR003C.
- 3.04e-05 iron(2+) + 0.00363 potassium + 0.00397 sodium + 0.02 sulphate + 0.00129 chloride + 0.00273 Mn(2+) + 0.000748 Zn(2+) + 0.000217 Ca(2+) + 0.00124254 Mg(2+) + 0.000659 Cu2(+) -> ion in the cytoplasm. ion pseudoreaction, no gene assigned.
- hydrogen sulfide [cytoplasm] -> hydrogen sulfide [mitochondrion]. hydrogen sulfide transport, no gene assigned.
- hydrogen sulfide + O-succinyl-L-homoserine -> pmet_r_4484 in the cytoplasm. O4-succinyl-L-homoserine:hydrogen sulfide S-(3-amino-3-carboxypropyl)transferase; O-succinyl-L-homoserine succinate-lyase (adding hydrogen sulfide) (arm), encoded by STR2 or HSU1 or YML082W.
- 2.2957e-06 prot_P47164 + pmet_r_4484 -> L-homocysteine + succinate in the cytoplasm. O4-succinyl-L-homoserine:hydrogen sulfide S-(3-amino-3-carboxypropyl)transferase; O-succinyl-L-homoserine succinate-lyase (adding hydrogen sulfide) (No1), encoded by STR2.
- L-homocysteine + succinate -> pmet_r_4484_REV in the cytoplasm. O4-succinyl-L-homoserine:hydrogen sulfide S-(3-amino-3-carboxypropyl)transferase; O-succinyl-L-homoserine succinate-lyase (adding hydrogen sulfide) (reversible) (arm), encoded by STR2 or HSU1 or YML082W.
- 2.2957e-06 prot_P47164 + pmet_r_4484_REV -> hydrogen sulfide + O-succinyl-L-homoserine in the cytoplasm. O4-succinyl-L-homoserine:hydrogen sulfide S-(3-amino-3-carboxypropyl)transferase; O-succinyl-L-homoserine succinate-lyase (adding hydrogen sulfide) (reversible) (No1), encoded by STR2.
- H2O + O-succinyl-L-homoserine -> pmet_r_4274 in the cytoplasm. O-Succinyl-L-homoserine succinate-lyase (deaminating; 2-oxobutanoate-forming) (arm), encoded by HSU1 or YML082W.
- 2.2957e-06 prot_Q12198 + pmet_r_4274 -> 2-oxobutanoate + ammonium + H+ + succinate in the cytoplasm. O-Succinyl-L-homoserine succinate-lyase (deaminating; 2-oxobutanoate-forming) (No1), encoded by HSU1.
- 2-oxobutanoate [cytoplasm] -> 2-oxobutanoate [mitochondrion]. 2-oxobutanoate transporter, no gene assigned.
- 2-oxobutanoate [mitochondrion] -> 2-oxobutanoate [cytoplasm]. 2-oxobutanoate transporter (reversible), no gene assigned.
- 2-oxobutanoate + L-glutamate -> 2-oxoglutarate + 2-aminobutanoate in the cytoplasm. 2-aminobutanoate:2-oxoglutarate aminotransferase (EC 2.6.1.42), no gene assigned.
- 2-oxoadipic acid [mitochondrion] + 2-oxoglutarate [cytoplasm] -> 2-oxoadipic acid [cytoplasm] + 2-oxoglutarate [mitochondrion]. 2-oxoadipate and 2-oxoglutarate transport, encoded by ODC2 or ODC1.
- 2-oxoadipic acid [cytoplasm] + 2-oxoglutarate [mitochondrion] -> 2-oxoadipic acid [mitochondrion] + 2-oxoglutarate [cytoplasm]. 2-oxoadipate and 2-oxoglutarate transport (reversible), encoded by ODC2 or ODC1.
- 2-oxoglutarate [cytoplasm] + citrate [mitochondrion] -> 2-oxoglutarate [mitochondrion] + citrate [cytoplasm]. AKG transporter, mitochonrial, encoded by YHM2.
- (S)-malate [cytoplasm] + 2-oxoglutarate [mitochondrion] -> (S)-malate [mitochondrion] + 2-oxoglutarate [cytoplasm]. oxoglutarate/malate exchange, encoded by ODC2 or ODC1.
- (S)-malate [mitochondrion] + citrate [cytoplasm] -> (S)-malate [cytoplasm] + citrate [mitochondrion]. citrate transport, encoded by CTP1.
- (S)-malate [cytoplasm] + phosphate [mitochondrion] -> (S)-malate [mitochondrion] + phosphate [cytoplasm]. malate transport, encoded by DIC1.
- (S)-malate [cytoplasm] + citrate [peroxisome] -> (S)-malate [peroxisome] + citrate [cytoplasm]. citrate/malate antiport, no gene assigned.
- (S)-malate [peroxisome] + oxaloacetate [cytoplasm] -> (S)-malate [cytoplasm] + oxaloacetate [peroxisome]. malate/oxaloacetate shuttle, no gene assigned.
- (S)-malate [cytoplasm] + citrate [mitochondrion] -> (S)-malate [mitochondrion] + citrate [cytoplasm]. citrate transport (reversible), encoded by CTP1.
- citrate [cytoplasm] + phosphoenolpyruvate [mitochondrion] -> citrate [mitochondrion] + phosphoenolpyruvate [cytoplasm]. citrate transport, encoded by CTP1.
- citrate [mitochondrion] + phosphoenolpyruvate [cytoplasm] -> citrate [cytoplasm] + phosphoenolpyruvate [mitochondrion]. citrate transport (reversible), encoded by CTP1.
- citrate [cytoplasm] + isocitrate [mitochondrion] -> citrate [mitochondrion] + isocitrate [cytoplasm]. citrate transport, encoded by CTP1.
- citrate [mitochondrion] + isocitrate [cytoplasm] -> citrate [cytoplasm] + isocitrate [mitochondrion]. citrate transport (reversible), encoded by CTP1.
- citrate [cytoplasm] + isocitrate [peroxisome] -> citrate [peroxisome] + isocitrate [cytoplasm]. citrate/isocitrate antiport, no gene assigned.
- citrate [peroxisome] + isocitrate [cytoplasm] -> citrate [cytoplasm] + isocitrate [peroxisome]. citrate/isocitrate antiport (reversible), no gene assigned.
- 2-oxoglutarate [mitochondrion] + citrate [cytoplasm] -> 2-oxoglutarate [cytoplasm] + citrate [mitochondrion]. AKG transporter, mitochonrial (reversible), encoded by YHM2.
- 2-oxoglutarate [cytoplasm] -> 2-oxoglutarate [nucleus]. 2-oxoglutarate transport, no gene assigned.
- 2-oxoglutarate [nucleus] -> 2-oxoglutarate [cytoplasm]. 2-oxoglutarate transport (reversible), no gene assigned.
- 2-oxoglutarate [cytoplasm] -> 2-oxoglutarate [peroxisome]. AKG transporter, peroxisome, no gene assigned.
- 2-oxoglutarate [peroxisome] -> 2-oxoglutarate [cytoplasm]. AKG transporter, peroxisome (reversible), no gene assigned.
- (S)-malate [extracellular] + 2-oxoglutarate [cytoplasm] -> (S)-malate [cytoplasm] + 2-oxoglutarate [extracellular]. alpha-ketoglutarate/malate transporter, no gene assigned.
- (S)-malate [cytoplasm] + 2-oxoglutarate [extracellular] -> (S)-malate [extracellular] + 2-oxoglutarate [cytoplasm]. alpha-ketoglutarate/malate transporter (reversible), no gene assigned.
- (S)-malate [extracellular] -> (S)-malate [cytoplasm]. L-malate transport, no gene assigned.
- (S)-malate [cytoplasm] -> (S)-malate [extracellular]. L-malate transport (reversible), no gene assigned.
- (S)-malate [cytoplasm] + oxaloacetate [peroxisome] -> (S)-malate [peroxisome] + oxaloacetate [cytoplasm]. malate/oxaloacetate shuttle (reversible), no gene assigned.
- (S)-malate [peroxisome] + citrate [cytoplasm] -> (S)-malate [cytoplasm] + citrate [peroxisome]. citrate/malate antiport (reversible), no gene assigned.
- H+ [cytoplasm] + oxaloacetate [cytoplasm] -> H+ [mitochondrion] + oxaloacetate [mitochondrion]. oxaloacetate transport, encoded by OAC1.
- oxaloacetate [cytoplasm] -> oxaloacetate [extracellular]. oxaloacetate transport, no gene assigned.
- oxaloacetate [extracellular] -> oxaloacetate [cytoplasm]. oxaloacetate transport (reversible), no gene assigned.
- glyoxylate + oxaloacetate -> 3-oxalomalate(3-) in the cytoplasm. 3-oxalomalate glyoxylate-lyase (oxaloacetate-forming) (reversible) (EC 4.1.3.13), no gene assigned.
- 3-oxalomalate(3-) -> glyoxylate + oxaloacetate in the cytoplasm. 3-oxalomalate glyoxylate-lyase (oxaloacetate-forming) (EC 4.1.3.13), no gene assigned.
- glyoxylate [cytoplasm] -> glyoxylate [extracellular]. glyoxylate transport, encoded by AQR1.
- glyoxylate [extracellular] -> glyoxylate [cytoplasm]. glyoxylate transport (reversible), encoded by AQR1.
- glyoxylate [cytoplasm] -> glyoxylate [peroxisome]. glyoxylate transport, no gene assigned.
- glyoxylate [peroxisome] -> glyoxylate [cytoplasm]. glyoxylate transport (reversible), no gene assigned.
- glyoxylate + H2O + propionyl-CoA -> CoA + H+ + (2R,3S)-3-methylmalate in the cytoplasm. malate/beta-methylmalate synthase (EC 2.3.3.-), no gene assigned.
- NAD + (2R,3S)-3-methylmalate -> 2-oxobutanoate + CO2 + NADH in the cytoplasm. (2R,3S)-3-methylmalate:NAD+ oxidoreductase (EC 1.1.1.-, 1.1.1.85), no gene assigned.
- 2-oxobutanoate + ammonium + H+ + succinate -> pmet_r_4274_REV in the cytoplasm. O-Succinyl-L-homoserine succinate-lyase (deaminating; 2-oxobutanoate-forming) (reversible) (arm), encoded by HSU1 or YML082W.
- 2.2957e-06 prot_Q12198 + pmet_r_4274_REV -> H2O + O-succinyl-L-homoserine in the cytoplasm. O-Succinyl-L-homoserine succinate-lyase (deaminating; 2-oxobutanoate-forming) (reversible) (No1), encoded by HSU1.
- 2.2957e-06 prot_Q04533 + pmet_r_4274_REV -> H2O + O-succinyl-L-homoserine in the cytoplasm. O-Succinyl-L-homoserine succinate-lyase (deaminating; 2-oxobutanoate-forming) (reversible) (No2), encoded by YML082W.
- glyoxylate + 3 H+ + propionyl-CoA -> 2-hydroxyglutarate in the cytoplasm. seed:rxn00681 (reversible), no gene assigned.
- NAD + 2-hydroxyglutarate -> 2-oxoglutarate + H+ + NADH in the cytoplasm. phosphoglycerate dehydrogenase (EC 1.1.1.95), no gene assigned.
- 2-oxoglutarate + beta-alanine -> L-glutamate + 3-oxopropanoate in the cytoplasm. beta-alanine:2-oxoglutarate aminotransferase (EC 2.6.1.19, 2.6.1.55), no gene assigned.
- L-aspartate [mitochondrion] + L-glutamate [cytoplasm] -> L-aspartate [cytoplasm] + L-glutamate [mitochondrion]. aspartate-glutamate transporter, encoded by AGC1.
- L-aspartate [cytoplasm] + L-glutamate [peroxisome] -> L-aspartate [peroxisome] + L-glutamate [cytoplasm]. aspartate-glutamate transporter, no gene assigned.
- L-aspartate [peroxisome] + L-glutamate [cytoplasm] -> L-aspartate [cytoplasm] + L-glutamate [peroxisome]. aspartate-glutamate transporter (reversible), no gene assigned.
- H+ [cytoplasm] + L-aspartate [cytoplasm] -> H+ [extracellular] + L-aspartate [extracellular]. L-aspartate transport (reversible), encoded by AGP3 or GAP1 or DIP5.
- H+ [extracellular] + L-aspartate [extracellular] -> H+ [cytoplasm] + L-aspartate [cytoplasm]. L-aspartate transport, encoded by AGP3 or GAP1 or DIP5.
- L-glutamate [cytoplasm] -> L-glutamate [mitochondrion]. L-glutamate transport, encoded by AGC1.
- L-glutamate [cytoplasm] -> L-glutamate [nucleus]. L-glutamate transport, no gene assigned.
- L-glutamate [nucleus] -> L-glutamate [cytoplasm]. L-glutamate transport (reversible), no gene assigned.
- H+ [cytoplasm] + L-glutamate [cytoplasm] -> H+ [extracellular] + L-glutamate [extracellular]. L-glutamate transport (reversible), encoded by AGP1 or AGP3 or GAP1 or DIP5.
- H+ [extracellular] + L-glutamate [extracellular] -> H+ [cytoplasm] + L-glutamate [cytoplasm]. L-glutamate transport, encoded by AGP1 or AGP3 or GAP1 or DIP5.
- L-glutamate + 3-oxopropanoate -> 2-oxoglutarate + beta-alanine in the cytoplasm. beta-alanine:2-oxoglutarate aminotransferase (reversible) (EC 2.6.1.19, 2.6.1.55), no gene assigned.
- 2-oxoglutarate [cytoplasm] -> 2-oxoglutarate [extracellular]. 2-oxoglutarate transport (reversible), no gene assigned.
- 2-oxoglutarate [extracellular] -> 2-oxoglutarate [cytoplasm]. 2-oxoglutarate transport, no gene assigned.
- 2-oxoglutarate + 2-aminobutanoate -> 2-oxobutanoate + L-glutamate in the cytoplasm. 2-aminobutanoate:2-oxoglutarate aminotransferase (reversible) (EC 2.6.1.42), no gene assigned.
- 4-methylthio-2-oxobutanoate + L-glutamate -> pmet_r_0026 in the cytoplasm. 2-keto-4-methylthiobutyrate transamination (arm), encoded by BAT1 or BAT2 or ARO8 or ARO9.
- pmet_r_0026 + 2.584e-07 prot_P38891 -> 2-oxoglutarate + L-methionine in the cytoplasm. 2-keto-4-methylthiobutyrate transamination (No1), encoded by BAT1.
- 2-oxoglutarate + H+ + NADH -> NAD + 2-hydroxyglutarate in the cytoplasm. phosphoglycerate dehydrogenase (reversible) (EC 1.1.1.95), no gene assigned.
- 2-hydroxyglutarate -> glyoxylate + 3 H+ + propionyl-CoA in the cytoplasm. seed:rxn00681, no gene assigned.
- glyoxylate + H+ + NADH + 2.1368e-05 prot_P53839 -> NAD + glycolate in the cytoplasm. Glycolate:NAD+ oxidoreductase (reversible) (No1), encoded by GOR1.
- NAD + glycolate + 2.1368e-05 prot_P53839 -> glyoxylate + H+ + NADH in the cytoplasm. Glycolate:NAD+ oxidoreductase (No1), encoded by GOR1.
- ATP [cytoplasm] + H2O [cytoplasm] + propionyl-CoA [cytoplasm] -> ADP [mitochondrion] + H+ [mitochondrion] + phosphate [mitochondrion] + propionyl-CoA [mitochondrion]. propionyl-CoA transport, no gene assigned.
- 2-oxoglutarate + oxygen + taurine + 4.1459e-06 prot_Q12358 -> aminoacetaldehyde + CO2 + H+ + succinate + sulphite in the cytoplasm. taurine dioxygenase (No1), encoded by JLP1.
- phosphate [mitochondrion] + succinate [cytoplasm] -> phosphate [cytoplasm] + succinate [mitochondrion]. succinate transport, encoded by DIC1.
- NAD [mitochondrion] + succinate [mitochondrion] + 4.2215e-07 prot_P21375 [cytoplasm] -> fumarate [mitochondrion] + H+ [mitochondrion] + NADH [mitochondrion]. succinate:NAD+ oxidoreductase (No1), encoded by OSM1.
- fumarate [mitochondrion] + succinate [cytoplasm] -> fumarate [cytoplasm] + succinate [mitochondrion]. succinate-fumarate transport, encoded by SFC1.
- fumarate [cytoplasm] -> fumarate [extracellular]. formate transport (reversible), no gene assigned.
- fumarate [extracellular] -> fumarate [cytoplasm]. formate transport, no gene assigned.
- FADH2 + fumarate + 1.8038e-05 prot_P32614 -> FAD + succinate in the cytoplasm. soluble fumarate reductase (No1), encoded by FRD1.
- succinate [cytoplasm] -> succinate [extracellular]. succinate transport (reversible), no gene assigned.
- succinate [extracellular] -> succinate [cytoplasm]. succinate transport, no gene assigned.
- FAD + succinate + 1.8038e-05 prot_P32614 -> FADH2 + fumarate in the cytoplasm. soluble fumarate reductase (reversible) (No1), encoded by FRD1.
- FMNH2 + fumarate + 1.8038e-05 prot_P32614 -> FMN + succinate in the cytoplasm. fumarate reductase (FMN) (No1), encoded by FRD1.
- FMN + H+ + NADH + 1.4775e-05 prot_Q07923 -> FMNH2 + NAD in the cytoplasm. FMN reductase (No1), encoded by LOT6.
- FMNH2 + oxygen + 2-hydroxyethane-1-sulfonate -> FMN + glycolaldehyde + H+ + H2O + sulphite in the cytoplasm. FMNH2-dependent alkanesulfonate monooxygenase (EC 1.14.14.5), no gene assigned.
- FMN + H+ + NADPH + 4.0026e-07 prot_Q07923 -> FMNH2 + NADP(+) in the cytoplasm. FMN reductase (No1), encoded by LOT6.
- FMNH2 + oxygen + Ethylnitronate + 4.8733e-06 prot_P47177 -> acetaldehyde + FMN + 2 H+ + H2O + Nitrite in the cytoplasm. ethylnitronate:oxygen 2-oxidoreductase (nitrite-forming) (No1), encoded by YJR149W.
- acetaldehyde [cytoplasm] -> acetaldehyde [mitochondrion]. acetaldehyde transport (reversible), no gene assigned.
- acetaldehyde [mitochondrion] -> acetaldehyde [cytoplasm]. acetaldehyde transport, no gene assigned.
- acetaldehyde [cytoplasm] -> acetaldehyde [extracellular]. acetaldehyde transport (reversible), no gene assigned.
- acetaldehyde [extracellular] -> acetaldehyde [cytoplasm]. acetaldehyde transport, no gene assigned.
- acetaldehyde + FMN + 2 H+ + H2O + Nitrite + 4.3403e-08 prot_P47177 -> FMNH2 + oxygen + Ethylnitronate in the cytoplasm. ethylnitronate:oxygen 2-oxidoreductase (nitrite-forming) (reversible) (No1), encoded by YJR149W.
- FMN + H2O + 2.9899e-07 prot_P52290 -> phosphate + riboflavin in the cytoplasm. riboflavin-5-phosphate phosphohydrolase (No1), encoded by DIA3.
- riboflavin [cytoplasm] -> riboflavin [mitochondrion]. riboflavin transport, no gene assigned.
- 0.00019 CoA + 1e-05 FAD + 0.00265 NAD + 0.00015 NADH + 0.00057 NADP(+) + 0.0027 NADPH + 0.00099 riboflavin + 1.2e-06 TDP + 6.34e-05 THF + 1e-06 heme a -> cofactor in the cytoplasm. cofactor pseudoreaction, no gene assigned.
- phosphate + riboflavin + 2.9899e-07 prot_P52290 -> FMN + H2O in the cytoplasm. riboflavin-5-phosphate phosphohydrolase (reversible) (No1), encoded by DIA3.
- FMN + succinate + 1.8038e-05 prot_P32614 -> FMNH2 + fumarate in the cytoplasm. fumarate reductase (FMN) (reversible) (No1), encoded by FRD1.
- NADP(+) + (R)-2,3-dihydroxy-3-methylbutanoate -> H+ + NADPH + 3-hydroxy-3-methyl-2-oxobutanoate in the cytoplasm. (R)-2,3-Dihydroxy-3-methylbutanoate:NADP+ oxidoreductase (isomerizing) (EC 1.1.1.86), no gene assigned.
- H+ + NADPH + 3-hydroxy-3-methyl-2-oxobutanoate -> NADP(+) + (R)-2,3-dihydroxy-3-methylbutanoate in the cytoplasm. (R)-2,3-Dihydroxy-3-methylbutanoate:NADP+ oxidoreductase (isomerizing) (reversible) (EC 1.1.1.86), no gene assigned.
- NADP(+) + (R)-2,3-dihydroxy-3-methylbutanoate -> H+ + NADPH + (2S)-2-acetolactate in the cytoplasm. (R)-2,3-dihydroxy-3-methylbutanoate:NADP+ oxidoreductase (isomerizing) (EC 1.1.1.383, 1.1.1.86), no gene assigned.
- H+ + NADPH + (2S)-2-acetolactate -> NADP(+) + (R)-2,3-dihydroxy-3-methylbutanoate in the cytoplasm. (R)-2,3-dihydroxy-3-methylbutanoate:NADP+ oxidoreductase (isomerizing) (reversible) (EC 1.1.1.383, 1.1.1.86), no gene assigned.
- NADP(+) + xylitol -> H+ + NADPH + L-xylulose in the cytoplasm. Xylitol:NADP+ 4-oxidoreductase (L-xylulose-forming) (reversible) (EC 1.1.1.10), no gene assigned.
- H+ + NADPH + L-xylulose -> NADP(+) + xylitol in the cytoplasm. Xylitol:NADP+ 4-oxidoreductase (L-xylulose-forming) (EC 1.1.1.10), no gene assigned.